One subsystem of Gut microbiome atlas model msp_0312, a genome-scale metabolic model of Firmicutes bacterium CAG:110 (metagenomic species pangenome msp_0312): 34 reactions.
The model file names no subsystems; reactions are grouped by the subsystem or pathway that their identifiers have in BiGG, VMH, KEGG or MetaCyc, so a group may be only a fragment of its pathway.

1. serine O-acetyltransferase, EC 2.3.1.30
   Acetyl-CoA + L-Serine → CoA + O-Acetyl-L-serine  (cytosol)

2. O3-Acetyl-L-serine acetate-lyase (adding hydrogen sulfide), EC 2.5.1.47, 2.5.1.65, 4.2.99.8
   H2S + O-Acetyl-L-serine → Acetate + H+ + L-Cysteine  (cytosol)

3. L-Cysteine L-homocysteine-lyase (deaminating), EC 4.1.99.1, 4.4.1.1, 4.4.1.8
   H2O + L-Cysteine → NH3 + Pyruvate + H2S  (cytosol)

4. L-Cystine Lysteine-lyase (deaminating), EC 4.4.1.1, 4.4.1.8
   H2O + L-Cystine ⇌ NH3 + Pyruvate + Thiocysteine  (cytosol)

5. O-Acetyl-L-homoserine acetate-lyase (adding methanethiol), EC 2.5.1.49, 4.2.99.8, 4.2.99.10
   H2S + O-Acetyl-L-homoserine → Acetate + H+ + Homocysteine  (cytosol)

6. S-Adenosyl-L-homocysteine hydrolase, EC 3.3.1.1
   Adenosine + Homocysteine → H2O + S-Adenosyl-homocysteine  (cytosol)

7. S-Adenosyl-L-homocysteine homocysteinylribohydrolase, EC 3.2.2.9
   H2O + S-Adenosyl-homocysteine ⇌ Adenine + S-Ribosylhomocysteine  (cytosol)

8. Methylthioadenosine methylthioribohydrolase, EC 3.2.2.16, 3.2.2.9
   H2O + 5-Methylthioadenosine ⇌ Adenine + 5-Methylthio-D-ribose  (cytosol)

9. 5'-Methylthioadenosine:orthophosphate, EC 2.4.2.28
   Phosphate + H+ + 5-Methylthioadenosine ⇌ Adenine + methylthioribose-1-phosphate  (cytosol)

10. 5-Methylthio-5-deoxy-D-ribose-1-phosphate ketol-isomerase, EC 5.3.1.23
   methylthioribose-1-phosphate ⇌ methylthioribulose-1-phosphate  (cytosol)

11. S-Methyl-5-thio-D-ribulose-1-phosphate hydro-lyase, EC 4.2.1.109
   methylthioribulose-1-phosphate → H2O + 2,3-diketo5-methylthio-1-phosphopentane  (cytosol)

12. 2,3-diketo-5-methylthiopentyl-1-phosphate enolase, EC 3.1.3.77
   2,3-diketo5-methylthio-1-phosphopentane ⇌ H+ + 2-Hydroxy-3-keto-5-methylthiopentenyl-1-phosphate  (cytosol)

13. 2-hydroxy-3-keto-5-methylthiopentenyl-1-phosphate phophatase, EC 3.1.3.77
   H2O + 2-Hydroxy-3-keto-5-methylthiopentenyl-1-phosphate → Phosphate + H+ + 1,2-dihydroxy-3-keto-5-methylthiopentene  (cytosol)

14. 1,2-dihydroxy-5-(methylthio)pent-1-en-3-one:oxygen oxidoreductase, EC 1.13.11.54
   O2 + 1,2-dihydroxy-3-keto-5-methylthiopentene → Formate + H+ + 4-methylthio 2-oxobutyrate  (cytosol)

15. 2-keto-4-methylthiobutyrate transamination, EC 2.6.1.5, 2.6.1.57
   L-Glutamate + 4-methylthio 2-oxobutyrate ⇌ 2-Oxoglutarate + L-Methionine  (cytosol)

16. L-Cysteine:2-oxoglutarate aminotransferase, EC 2.6.1.3, 2.6.1.1
   2-Oxoglutarate + L-Cysteine ⇌ L-Glutamate + Mercaptopyruvate  (cytosol)

17. L-Cysteate:2-oxoglutarate aminotransferase, EC 2.6.1.1
   2-Oxoglutarate + L-Cysteate ⇌ L-Glutamate + 3-Sulfopyruvate  (cytosol)

18. 3-Sulfino-L-alanine:2-oxoglutarate aminotransferase, EC 2.6.1.1
   L-Glutamate + 3-Sulfinopyruvate → 2-Oxoglutarate + 3-Sulfinoalanine  (cytosol)

19. (R)-2-hydroxyacid:NAD+ oxidoreductase, EC 1.1.1.272
   NADH + H+ + 3-Sulfopyruvate → NAD + (2R)-3-Sulfolactate  (cytosol)

20. 3-Mercaptolactate:NAD+ oxidoreductase, EC 1.1.1.27
   NADH + H+ + Mercaptopyruvate → NAD + 3-Mercaptolactate  (cytosol)

21. ATP:L-methione S-adenosyltransferase, EC 2.5.1.6
   H2O + ATP + L-Methionine ⇌ Phosphate + PPi + S-Adenosyl-L-methionine  (cytosol)

22. S-Adenosyl-L-methionine carboxy-lyase, EC 4.1.1.50
   S-Adenosyl-L-methionine + H+ → CO2 + S-Adenosylmethioninamine  (cytosol)

23. S-Adenosylmethioninamine:putrescine 3-aminopropyltransferase, EC 2.5.1.16
   Putrescine + S-Adenosylmethioninamine → H+ + 5-Methylthioadenosine + Spermidine  (cytosol)

24. S-Adenosylmethioninamine:putrescine 3-aminopropyltransferase, EC 2.5.1.16, 2.5.1.22
   Spermidine + S-Adenosylmethioninamine → H+ + 5-Methylthioadenosine + Spermine  (cytosol)

25. S-Adenosyl-L-methionine:L-homocysteine S-methyltransferase, EC 2.1.1.10
   S-Adenosyl-L-methionine + Homocysteine → S-Adenosyl-homocysteine + L-Methionine + H+  (cytosol)

26. L-Methionine methanethiol-lyase (deaminating), EC 4.4.1.11
   H2O + L-Methionine ⇌ NH3 + 2-Oxobutyrate + MTTL  (cytosol)

27. S-Adenosyl-L-methionine:DNA (cytosine-5-)-methyltransferase, EC 2.1.1.37
   S-Adenosyl-L-methionine + DNA cytosine → S-Adenosyl-homocysteine + H+ + DNA 5-methylcytosine  (cytosol)

28. 5-Methyltetrahydrofolate:L-homocysteine S-methyltransferase, EC 2.1.1.13, 2.1.1.14
   5-Methyltetrahydrofolate + Homocysteine → L-Methionine + Tetrahydrofolate  (cytosol)

29. L-Cysteine:oxygen oxidoreductase, EC 1.13.11.20
   O2 + L-Cysteine → H+ + 3-Sulfinoalanine  (cytosol)

30. L-Serine hydro-lyase (deaminating), EC 4.3.1.17
   L-Serine ⇌ H2O + Dehydroalanine  (cytosol)

31. Acetyl-CoA:L-homoserine O-acetyltransferase, EC 2.3.1.31
   Acetyl-CoA + L-Homoserine → CoA + O-Acetyl-L-homoserine  (cytosol)

32. O-Acetyl-L-homoserine acetate-lyase (adding methanethiol), EC 2.5.1.49
   H2S2O3 + O-Acetyl-L-homoserine + trdrd → Acetate + Sulfite + Homocysteine + trdox  (cytosol)

33. Succinyl-CoA:L-homoserine O-succinyltransferase, EC 2.3.1.46
   Succinyl-CoA + L-Homoserine → CoA + O-Succinyl-L-homoserine  (cytosol)

34. L-cysteate bisulfite-lyase (deaminating), EC 4.4.1.25
   H2O + L-Cysteate → NH3 + Pyruvate + Sulfite  (cytosol)

Subsystem: Cysteine and methionine metabolism